Complete_Halomonas (EnuhBlaise/Halomonas-elongata-Genome-Scale-Model): Methionine Metabolism
Organism: an organism or community that the file does not name
20 reactions and 17 genes.
The model file names no subsystems; reactions are grouped by the subsystem or pathway that their identifiers have in BiGG, VMH, KEGG or MetaCyc, so a group may be only a fragment of its pathway.

- Acetyl-CoA + L-Homoserine <=> Coenzyme A + O Acetyl L homoserine in the cytosol. Homoserine O trans acetylase (EC 2.3.1.31), encoded by fig_6666666_879901_peg_3177 and fig_6666666_879901_peg_3178.
- L-Cysteine + O Acetyl L homoserine => Acetate + L-Cystathionine + H+ in the cytosol. Metb1 (EC 2.5.1.48), no gene assigned.
- L-Cystathionine + H2O => L-Homocysteine + Ammonium + Pyruvate in the cytosol. Cystathionine b-lyase (EC 4.4.1.8), encoded by fig_6666666_879901_peg_2825 or fig_6666666_879901_peg_2897.
- S-Adenosyl-L-homocysteine + H2O <=> Adenosine + L-Homocysteine in the cytosol. Adenosylhomocysteinase (EC 3.3.1.1), encoded by fig_6666666_879901_peg_2574.
- 5-Methyltetrahydrofolate + L-Homocysteine => H+ + L-Methionine + 5,6,7,8-Tetrahydrofolate in the cytosol. Methionine synthase (EC 2.1.1.13), encoded by fig_6666666_879901_peg_1472 or fig_6666666_879901_peg_218.
- ATP + H2O + L-Methionine => S-Adenosyl-L-methionine + Phosphate + Diphosphate in the cytosol. Methionine adenosyltransferase (EC 2.5.1.6), encoded by fig_6666666_879901_peg_2572 or fig_6666666_879901_peg_2690.
- S-Adenosyl-L-methionine + Cytosine <=> S-Adenosyl-L-homocysteine + H+ + 5-Methylcytosine in the cytosol. Cytosine 5 methyltransferase (EC 2.1.1.37), no gene assigned.
- S-Adenosyl-L-homocysteine + H2O => Adenine + S-Ribosyl-L-homocysteine in the cytosol. S-adenosylhomocysteine nucleosidase (EC 3.2.2.9), encoded by fig_6666666_879901_peg_1304 or fig_6666666_879901_peg_3932.
- S-Ribosyl-L-homocysteine => 4,5-dihydroxy-2,3-pentanedione + L-Homocysteine in the cytosol. S-ribosylhomocysteine cleavage enzyme (EC 4.4.1.21), encoded by fig_6666666_879901_peg_2689.
- 4,5-dihydroxy-2,3-pentanedione => (2R,4S)-2-methyl-2,4-dihydroxydihydrofuran-3-one in the cytosol. 4,5-dihydroxy-2,3-pentanedione cyclization (spontaneous), spontaneous (no gene).
- H2O + (2R,4S)-2-methyl-2,4-dihydroxydihydrofuran-3-one => (2R,4S)-2-methyl-2,3,3,4-tetrahydroxytetrahydrofuran in the cytosol. (2R,4S)-2-methyl-2,3,3,4-tetrahydroxytetrahydrofuran synthesis (spontaneous), spontaneous (no gene).
- 5-Methyltetrahydrofolate + L-Homocysteine => L-Methionine + 5,6,7,8-Tetrahydrofolate in the cytosol. METS (EC 2.1.1.13), encoded by fig_6666666_879901_peg_1472 or fig_6666666_879901_peg_218.
- H2O + L-Methionine => 2-Oxobutanoate + Ammonium + Methanethiol in the cytosol. Methionine g lyase (EC 4.4.1.11), encoded by fig_6666666_879901_peg_77.
- Hydrogen peroxide + L-Methionine => H2O + L-Methionine Sulfoxide in the cytosol. Methionine oxidation (spontaneous), spontaneous (no gene).
- L-Methionine Sulfoxide + Reduced thioredoxin => H2O + L-Methionine + Oxidized thioredoxin in the cytosol. L-methionine-S-oxide reductase (EC 1.8.4.14), encoded by fig_6666666_879901_peg_189 or fig_6666666_879901_peg_2925 or (fig_6666666_879901_peg_1480 and fig_6666666_879901_peg_189) or (fig_6666666_879901_peg_189 and fig_6666666_879901_peg_2925).
- Hydrogen peroxide + L-Methionine => H2O + L-methionine-R-sulfoxide in the cytosol. Methionine oxidation 2 (spontaneous), spontaneous (no gene).
- L-methionine-R-sulfoxide + Reduced thioredoxin => H2O + L-Methionine + Oxidized thioredoxin in the cytosol. L-methionine-R-sulfoxide reductase (EC 1.8.4.14), encoded by fig_6666666_879901_peg_1993 or fig_6666666_879901_peg_2925 or (fig_6666666_879901_peg_1480 and fig_6666666_879901_peg_1993) or (fig_6666666_879901_peg_1993 and fig_6666666_879901_peg_2925).
- L-Homoserine + Succinyl-CoA => Coenzyme A + O-Succinyl-L-homoserine in the cytosol. Homoserine O-succinyltransferase (EC 2.3.1.46), no gene assigned.
- L-Cysteine + O-Succinyl-L-homoserine => L-Cystathionine + H+ + Succinate in the cytosol. O-succinylhomoserine lyase (L-cysteine) (EC 2.5.1.48), encoded by fig_6666666_879901_peg_77.
- H2O + O-Succinyl-L-homoserine => 2-Oxobutanoate + H+ + Ammonium + Succinate in the cytosol. O succinylhomoserine lyase  elimination   reversible (EC 4.2.99.9), encoded by fig_6666666_879901_peg_77.

Genes: fig_6666666_879901_peg_2574, fig_6666666_879901_peg_1304, fig_6666666_879901_peg_3932, fig_6666666_879901_peg_2825, fig_6666666_879901_peg_2897, fig_6666666_879901_peg_3177, fig_6666666_879901_peg_3178, fig_6666666_879901_peg_2572, fig_6666666_879901_peg_2690, fig_6666666_879901_peg_77, fig_6666666_879901_peg_1472, fig_6666666_879901_peg_218, fig_6666666_879901_peg_189, fig_6666666_879901_peg_2925, fig_6666666_879901_peg_1480, fig_6666666_879901_peg_1993, fig_6666666_879901_peg_2689